Reactions with no subsystem in an organism or community that the file does not name (part 4 of 8)
Subsystem of model_updatedBiggDatabase (BioSystemsUM/bit-analysis), a genome-scale metabolic model of an organism or community that the file does not name. It holds 1121 reactions and 343 genes.

- h c H+ + nadph c Nicotinamide adenine dinucleotide phosphate - reduced + 3ocpalm9eACP c 3-oxo-cis-palm-9-eoyl-[acyl-carrier protein] => 3hcpalm9eACP c (R)-3-hydroxy-cis-palm-9-eoyl-[acyl-carrier protein] + nadp c Nicotinamide adenine dinucleotide phosphate in the cytosol. 3ocpalm9eACP c+h c+nadph c→3hcpalm9eACP c+nadp c (EC 1.1.1.100), encoded by WP_004087583 or WP_012382419 or WP_004083473 or WP_004089628 or WP_004089106 or WP_004085289.
- 3hcpalm9eACP c (R)-3-hydroxy-cis-palm-9-eoyl-[acyl-carrier protein] => h2o c H2O H2O + t3c9palmeACP c Trans-3-cis-9-palmitoleoyl-[acyl-carrier protein] in the cytosol. 3hcpalm9eACP c→h2o c+t3c9palmeACP c (EC 4.2.1.61), encoded by WP_004088753 or WP_004089335.
- h c H+ + nadh c Nicotinamide adenine dinucleotide - reduced + t3c9palmeACP c Trans-3-cis-9-palmitoleoyl-[acyl-carrier protein] => hdeACP c Cis-hexadec-9-enoyl-[acyl-carrier protein] (n-C16:1) + nad c Nicotinamide adenine dinucleotide in the cytosol. h c+nadh c+t3c9palmeACP c→hdeACP c+nad c (EC 1.3.1.9), encoded by WP_004089628.
- hdeACP c Cis-hexadec-9-enoyl-[acyl-carrier protein] (n-C16:1) + kdo2lipid4 c KDO(2)-lipid IV(A) => ACP c Acyl carrier protein + kdo2lipid4p c KDO(2)-lipid IV(A) with palmitoleoyl in the cytosol. hdeACP c+kdo2lipid4 c→ACP c+kdo2lipid4p c, encoded by WP_004090638 or WP_004087650.
- nad c Nicotinamide adenine dinucleotide + glc D c D-Glucose => h c H+ + nadh c Nicotinamide adenine dinucleotide - reduced + g15lac c D Glucono 1 5 lactone C6H10O6 in the cytosol. glc D c+nad c→h c+nadh c+g15lac c (EC 1.1.1.118, 1.1.1.121), encoded by WP_012382419 or WP_004083473 or WP_004089628 or WP_004089106 or WP_004085289.
- h c H+ + nadph c Nicotinamide adenine dinucleotide phosphate - reduced + trdox c Oxidized thioredoxin => nadp c Nicotinamide adenine dinucleotide phosphate + trdrd c Reduced thioredoxin in the cytosol. h c+nadph c+trdox c→nadp c+trdrd c (EC 1.6.4.5, 1.8.1.9), encoded by WP_004089132.
- gdp c GDP C10H12N5O11P2 + trdrd c Reduced thioredoxin => trdox c Oxidized thioredoxin + dgdp c DGDP C10H12N5O10P2 + h2o c H2O H2O in the cytosol. gdp c+trdrd c→dgdp c+h2o c+trdox c (EC 1.17.4.1), no gene assigned.
- dgmp c DGMP C10H12N5O7P + atp c ATP C10H12N5O13P3 <=> adp c ADP C10H12N5O10P2 + dgdp c DGDP C10H12N5O10P2 in the cytosol. atp c+dgmp c⇌adp c+dgdp c (EC 2.7.4.8, 2.7.4.12, 2.7.4.13), encoded by WP_004089000.
- h c H+ + dgdp c DGDP C10H12N5O10P2 + pep c Phosphoenolpyruvate => dgtp c DGTP C10H12N5O13P3 + pyr c Pyruvate in the cytosol. dgdp c+h c+pep c→dgtp c+pyr c (EC 2.7.1.40), encoded by WP_004088137.
- dgdp c DGDP C10H12N5O10P2 + atp c ATP C10H12N5O13P3 <=> adp c ADP C10H12N5O10P2 + dgtp c DGTP C10H12N5O13P3 in the cytosol. atp c+dgdp c⇌adp c+dgtp c (EC 2.7.4.6), encoded by WP_004083578 or WP_004087997.
- micit c Methylisocitrate <=> succ c Succinate + pyr c Pyruvate in the cytosol. micit c⇌pyr c+succ c (EC 4.1.3.30), encoded by WP_004087205.
- pyr c Pyruvate + atp c ATP C10H12N5O13P3 + h2o c H2O H2O => amp c AMP C10H12N5O7P + pi c Phosphate + 2 h c H+ + pep c Phosphoenolpyruvate in the cytosol. atp c+h2o c+pyr c→amp c+2.0h c+pep c+pi c (EC 2.7.9.2), encoded by WP_011097678.
- nad c Nicotinamide adenine dinucleotide + h2o c H2O H2O + e4p c D-Erythrose 4-phosphate <=> 2 h c H+ + nadh c Nicotinamide adenine dinucleotide - reduced + 4per c 4-Phospho-D-erythronate in the cytosol. e4p c+h2o c+nad c⇌4per c+2.0h c+nadh c (EC 1.2.1.72), encoded by WP_004089784.
- gdp c GDP C10H12N5O11P2 + h c H+ + man1p c D-Mannose 1-phosphate => pi c Phosphate + gdpmann c GDP-D-mannose in the cytosol. gdp c+h c+man1p c→gdpmann c+pi c (EC 2.7.7.22), encoded by WP_011097545.
- gdpmann c GDP-D-mannose => gdpddman c GDP-4-dehydro-6-deoxy-D-mannose + h2o c H2O H2O in the cytosol. gdpmann c→gdpddman c+h2o c (EC 4.2.1.47), encoded by WP_004083513 or WP_004088689 or WP_004088690.
- gdpmann c GDP-D-mannose <=> gdpgal c GDP-L-galactose in the cytosol. gdpmann c⇌gdpgal c, encoded by WP_004088689 or WP_004088268.
- gdpmann c GDP-D-mannose + dolp c Dolichol phosphate C15H27O4P => gdp c GDP C10H12N5O11P2 + dolmanp c Dolichyl phosphate D mannose C21H38O9P in the cytosol. gdpmann c+dolp c→gdp c+dolmanp c, encoded by WP_004088269.
- utp c UTP C9H11N2O15P3 + 2 h c H+ + 2 flxr c Flavodoxin reduced => 2 flxso c Flavodoxin semi oxidized + dutp c DUTP C9H11N2O14P3 + h2o c H2O H2O in the cytosol. 2.0flxr c+2.0h c+utp c→dutp c+2.0flxso c+h2o c, no gene assigned.
- h c H+ + h2s c Hydrogen sulfide + ser L c L-Serine => cys L c L-Cysteine + h2o c H2O H2O in the cytosol. h c+h2s c+ser L c→cys L c+h2o c, encoded by WP_004088693.
- pheme c Protoheme C34H30FeN4O4 + 2 cys L c L-Cysteine => 3 h c H+ + hemeC_c_Heme C C40H42FeN6O8S2 in the cytosol. 2.0cys L c+pheme c→3.0h c+hemeC c, no gene assigned.
- h c H+ + nadh c Nicotinamide adenine dinucleotide - reduced + but2eACP c But-2-enoyl-[acyl-carrier protein] => nad c Nicotinamide adenine dinucleotide + butACP c Butyryl-ACP (n-C4:0ACP) in the cytosol. but2eACP c+h c+nadh c→butACP c+nad c, encoded by WP_004089628.
- 2 nad c Nicotinamide adenine dinucleotide + udpg c UDPglucose + h2o c H2O H2O => 3 h c H+ + 2 nadh c Nicotinamide adenine dinucleotide - reduced + udpglcur c UDP-D-glucuronate in the cytosol. h2o c+2.0nad c+udpg c→3.0h c+2.0nadh c+udpglcur c (EC 1.1.1.22), encoded by WP_004090155 or WP_004087335.
- 2 h c H+ + nadh c Nicotinamide adenine dinucleotide - reduced + mlthf c 5,10-Methylenetetrahydrofolate => nad c Nicotinamide adenine dinucleotide + 5mthf c 5-Methyltetrahydrofolate in the cytosol. 2.0h c+mlthf c+nadh c→5mthf c+nad c (EC 1.5.1.20), encoded by WP_004090038.
- hcys L c L-Homocysteine + 5mthf c 5-Methyltetrahydrofolate => h c H+ + met L c L-Methionine + thf c 5,6,7,8-Tetrahydrofolate in the cytosol. 5mthf c+hcys L c→h c+met L c+thf c (EC 2.1.1.13), encoded by WP_004088273.
- 2 h c H+ + 2 o2s c Superoxide anion => h2o2 c Hydrogen peroxide + o2 c O2 O2 in the cytosol. 2.0h c+2.0o2s c⇌h2o2 c+o2 c (EC 1.15.1.1), encoded by WP_004087549 or WP_004572877. Closed in the default model.
- h2o2 c Hydrogen peroxide + met L c L-Methionine => metox R c L methionine R oxide C5H11NO3S + h2o c H2O H2O in the cytosol. h2o2 c+met L c→h2o c+metox R c, encoded by WP_004088178.
- metox R c L methionine R oxide C5H11NO3S + trdrd c Reduced thioredoxin => met L c L-Methionine + trdox c Oxidized thioredoxin + h2o c H2O H2O in the cytosol. trdrd c+metox R c→h2o c+met L c+trdox c, encoded by WP_004088178.
- met L c L-Methionine + atp c ATP C10H12N5O13P3 + h2o c H2O H2O => pi c Phosphate + ppi c Diphosphate + amet c S-Adenosyl-L-methionine in the cytosol. atp c+h2o c+met L c→amet c+pi c+ppi c (EC 2.5.1.6), encoded by WP_004089874.
- uppg3 c Uroporphyrinogen III + 2 amet c S-Adenosyl-L-methionine => 2 ahcys c S-Adenosyl-L-homocysteine + h c H+ + dscl c Dihydrosirohydrochlorin in the cytosol. 2.0amet c+uppg3 c→2.0ahcys c+dscl c+h c (EC 2.1.1.107), encoded by WP_004088148.
- cobalt2 c Co2+ + dscl c Dihydrosirohydrochlorin => 2 h c H+ + copre2 c Cobalt-precorrin-2 in the cytosol. cobalt2 c+dscl c→2.0h c+copre2 c (EC 4.99.1.3), encoded by WP_004088148.
- h c H+ + nadph c Nicotinamide adenine dinucleotide phosphate - reduced + tmrs2eACP c Trans-Tetradec-2-enoyl-[acyl-carrier protein] => nadp c Nicotinamide adenine dinucleotide phosphate + myrsACP c Myristoyl-ACP (n-C14:0ACP) in the cytosol. h c+nadph c+tmrs2eACP c→myrsACP c+nadp c (EC 2.3.1.86), encoded by WP_004089628.
- glyc3p c Glycerol 3-phosphate + myrsACP c Myristoyl-ACP (n-C14:0ACP) => ACP c Acyl carrier protein + 1tdecg3p c 1-tetradecanoyl-sn-glycerol 3-phosphate in the cytosol. glyc3p c+myrsACP c→1tdecg3p c+ACP c (EC 2.3.1.15), no gene assigned.
- h c H+ + malACP c Malonyl-[acyl-carrier protein] + myrsACP c Myristoyl-ACP (n-C14:0ACP) => co2 c CO2 CO2 + 3opalmACP c 3-Oxohexadecanoyl-[acyl-carrier protein] + ACP c Acyl carrier protein in the cytosol. h c+malACP c+myrsACP c→3opalmACP c+ACP c+co2 c (EC 2.3.1.86), encoded by WP_011098136.
- kdo2lipid4L c KDO(2)-lipid IV(A) with laurate + myrsACP c Myristoyl-ACP (n-C14:0ACP) => lipa c KDO(2)-lipid (A) + ACP c Acyl carrier protein in the cytosol. kdo2lipid4L c+myrsACP c→ACP c+lipa c (EC 2.3.1.243), encoded by WP_004087650.
- h c H+ + nadph c Nicotinamide adenine dinucleotide phosphate - reduced + uaccg c UDP-N-acetyl-3-O-(1-carboxyvinyl)-D-glucosamine => uamr c UDP-N-acetylmuramate + nadp c Nicotinamide adenine dinucleotide phosphate in the cytosol. h c+nadph c+uaccg c→nadp c+uamr c (EC 1.3.1.98), encoded by WP_004084645.
- uamr c UDP-N-acetylmuramate + LalaDgluMdap c L-alanine-D-glutamate-meso-2,6-diaminoheptanedioate + atp c ATP C10H12N5O13P3 => pi c Phosphate + adp c ADP C10H12N5O10P2 + h c H+ + ugmd c UDP-N-acetylmuramoyl-L-alanyl-D-gamma-glutamyl-meso-2,6-diaminopimelate in the cytosol. LalaDgluMdap c+atp c+uamr c→adp c+h c+pi c+ugmd c, encoded by WP_004090503 or WP_004087995.
- h c H+ + 5fthf c 5-Formyltetrahydrofolate => h2o c H2O H2O + methf c 5,10-Methenyltetrahydrofolate in the cytosol. 5fthf c+h c→h2o c+methf c (EC 2.1.2.10), encoded by WP_004091180.
- h2o c H2O H2O + methf c 5,10-Methenyltetrahydrofolate => h c H+ + 5fthf c 5-Formyltetrahydrofolate in the cytosol. h2o c+methf c→5fthf c+h c (EC 2.1.2.10), encoded by WP_012382734.
- 5fthf c 5-Formyltetrahydrofolate + atp c ATP C10H12N5O13P3 => pi c Phosphate + adp c ADP C10H12N5O10P2 + methf c 5,10-Methenyltetrahydrofolate in the cytosol. 5fthf c+atp c→adp c+methf c+pi c (EC 6.3.3.2), encoded by WP_004091180.
- accoa c Acetyl-CoA + 20 h c H+ + 14 nadph c Nicotinamide adenine dinucleotide phosphate - reduced + 7 malcoa c Malonyl CoA C24H33N7O19P3S => 7 co2 c CO2 CO2 + 14 nadp c Nicotinamide adenine dinucleotide phosphate + hdca c Hexadecanoate (n-C16:0) + 6 h2o c H2O H2O + 8 coa c Coenzyme A in the cytosol. accoa c+20.0h c+7.0malcoa c+14.0nadph c→7.0co2 c+8.0coa c+6.0h2o c+hdca c+14.0nadp c (EC 2.3.1.85, 2.3.1.41), no gene assigned.
- h c H+ + nadph c Nicotinamide adenine dinucleotide phosphate - reduced + dhmpt c Dihydromonapterin => thmnp c Tetrahydromonapterin + nadp c Nicotinamide adenine dinucleotide phosphate in the cytosol. dhmpt c+h c+nadph c→nadp c+thmnp c, encoded by WP_004089106.
- h c H+ + nadph c Nicotinamide adenine dinucleotide phosphate - reduced + t3c11vaceACP c Trans-3-cis-11-vacceoyl-[acyl-carrier protein] => nadp c Nicotinamide adenine dinucleotide phosphate + octeACP c Cis-octadec-11-enoyl-[acyl-carrier protein] (n-C18:1) in the cytosol. h c+nadph c+t3c11vaceACP c→nadp c+octeACP c (EC 1.3.1.10), encoded by WP_004089628.
- glyc3p c Glycerol 3-phosphate + octeACP c Cis-octadec-11-enoyl-[acyl-carrier protein] (n-C18:1) => ACP c Acyl carrier protein + 1odec11eg3p c 1-octadec-11-enoyl-sn-glycerol 3-phosphate in the cytosol. glyc3p c+octeACP c→1odec11eg3p c+ACP c (EC 2.3.1.15), no gene assigned.
- ps160 c Phosphatidylserine (dihexadecanoyl, n-C16:0) + h c H+ => pe160 c Phosphatidylethanolamine (dihexadecanoyl, n-C16:0) + co2 c CO2 CO2 in the cytosol. h c+ps160 c→co2 c+pe160 c (EC 4.1.1.65), encoded by WP_011097716.
- h c H+ + Ncbmpts c N-Carbamoylputrescine + 2 h2o c H2O H2O => ptrc c Putrescine + nh4 c Ammonium + hco3 c Bicarbonate in the cytosol. h c+2.0h2o c+Ncbmpts c→hco3 c+nh4 c+ptrc c, encoded by WP_004088445.
- 2 atp c ATP C10H12N5O13P3 + h2o c H2O H2O + hco3 c Bicarbonate + gln L c L-Glutamine => pi c Phosphate + 2 adp c ADP C10H12N5O10P2 + 2 h c H+ + glu L c L-Glutamate + cbp c Carbamoyl phosphate in the cytosol. 2.0atp c+gln L c+h2o c+hco3 c→2.0adp c+cbp c+glu L c+2.0h c+pi c (EC 6.3.5.5), no gene assigned.
- akg c 2-Oxoglutarate + acorn c N2-Acetyl-L-ornithine <=> glu L c L-Glutamate + acg5sa c N-Acetyl-L-glutamate 5-semialdehyde in the cytosol. acorn c+akg c⇌acg5sa c+glu L c (EC 2.6.1.11), encoded by WP_004089174.
- acg5sa c N-Acetyl-L-glutamate 5-semialdehyde + h2o c H2O H2O => ac c Acetate + glu5sa c L-Glutamate 5-semialdehyde in the cytosol. acg5sa c+h2o c→ac c+glu5sa c, encoded by WP_004085242.
- acser c O-Acetyl-L-serine + seln c Selenide <=> ac c Acetate + scys L c S-Sulfo-L-cysteine in the cytosol. acser c+seln c⇌ac c+scys L c, encoded by WP_004088146.
- achms c O Acetyl L homoserine C6H11NO4 + h2s c Hydrogen sulfide <=> ac c Acetate + hcys L c L-Homocysteine in the cytosol. h2s c+achms c⇌ac c+hcys L c, encoded by WP_004088196.
- suchms c O-Succinyl-L-homoserine + h2s c Hydrogen sulfide <=> hcys L c L-Homocysteine + succ c Succinate in the cytosol. h2s c+suchms c⇌hcys L c+succ c (EC 2.5.1.48), encoded by WP_004088196.
- hcys L c L-Homocysteine + ser L c L-Serine => cyst L c L-Cystathionine + h2o c H2O H2O in the cytosol. hcys L c+ser L c→cyst L c+h2o c (EC 4.2.1.22), encoded by WP_004088693 or WP_011097499 or WP_004088146.
- cyst L c L-Cystathionine + h2o c H2O H2O => 2obut c 2-Oxobutanoate + cys L c L-Cysteine + nh4 c Ammonium in the cytosol. cyst L c+h2o c→2obut c+cys L c+nh4 c (EC 4.4.1.1), encoded by WP_004088196.
- suchms c O-Succinyl-L-homoserine + h2o c H2O H2O <=> h c H+ + 2obut c 2-Oxobutanoate + succ c Succinate + nh4 c Ammonium in the cytosol. h2o c+suchms c⇌2obut c+h c+nh4 c+succ c (EC 2.5.1.48, 4.2.99.9), encoded by WP_004088196.
- h c H+ + nadh c Nicotinamide adenine dinucleotide - reduced + toctd2eACP c Trans-octadec-2-enoyl-[acyl-carrier protein] => nad c Nicotinamide adenine dinucleotide + ocdcaACP c Octadecanoyl-ACP (n-C18:0ACP) in the cytosol. h c+nadh c+toctd2eACP c→nad c+ocdcaACP c (EC 1.3.1.9), encoded by WP_004089628.
- 2 nad c Nicotinamide adenine dinucleotide + h2o c H2O H2O + dmshb c 4-dimethylsulfonio-2-hydroxybutanoate => 2 h c H+ + 2 nadh c Nicotinamide adenine dinucleotide - reduced + co2 c CO2 CO2 + dmsp c 3-(dimethylsulfonio)propanoate in the cytosol. h2o c+2.0nad c+dmshb c→co2 c+2.0h c+2.0nadh c+dmsp c, no gene assigned.
- pheme c Protoheme C34H30FeN4O4 + 2 h c H+ + 3 fadh2 c Flavin adenine dinucleotide reduced + 3 o2 c O2 O2 => co c Carbon monoxide + 3 fad c Flavin adenine dinucleotide oxidized + fe2 c Fe2+ mitochondria + biliverd c Biliverdin cytosol + 3 h2o c H2O H2O in the cytosol. 3.0fadh2 c+2.0h c+3.0o2 c+pheme c→3.0fad c+fe2 c+3.0h2o c+co c+biliverd c, no gene assigned.
- 2 iscssh c IscS with bound sulfur + fadh2 c Flavin adenine dinucleotide reduced + 2 fe2 c Fe2+ mitochondria + iscu 2fe2s c IscU with bound [2Fe-2S] cluster => 2 iscs c IscS sulfur acceptor protein + 6 h c H+ + fad c Flavin adenine dinucleotide oxidized + iscu 2fe2s2 c IscU with two bound [2Fe-2S] clusters in the cytosol. fadh2 c+2.0fe2 c+2.0iscssh c+iscu 2fe2s c→fad c+6.0h c+2.0iscs c+iscu 2fe2s2 c, no gene assigned.
- 4 h c H+ + iscu 2fe2s c IscU with bound [2Fe-2S] cluster => 2fe2s c [2Fe-2S] iron-sulfur cluster + iscu c IscU scaffold protein in the cytosol. 4.0h c+iscu 2fe2s c→2fe2s c+iscu c, no gene assigned.
- iscssh c IscS with bound sulfur + 2fe1s c [2Fe-1S] desulfurated iron-sulfur cluster + iscu c IscU scaffold protein => iscs c IscS sulfur acceptor protein + 4 h c H+ + iscu 2fe2s c IscU with bound [2Fe-2S] cluster in the cytosol. 2fe1s c+iscssh c+iscu c→4.0h c+iscs c+iscu 2fe2s c, no gene assigned.
- h c H+ + nadh c Nicotinamide adenine dinucleotide - reduced + tddec2eACP c Trans-Dodec-2-enoyl-[acyl-carrier protein] => nad c Nicotinamide adenine dinucleotide + ddcaACP c Dodecanoyl-ACP (n-C12:0ACP) in the cytosol. h c+nadh c+tddec2eACP c→ddcaACP c+nad c, encoded by WP_004089628.
- kdo2lipid4 c KDO(2)-lipid IV(A) + ddcaACP c Dodecanoyl-ACP (n-C12:0ACP) => ACP c Acyl carrier protein + kdo2lipid4L c KDO(2)-lipid IV(A) with laurate in the cytosol. ddcaACP c+kdo2lipid4 c→ACP c+kdo2lipid4L c (EC 2.3.1.241), encoded by WP_004090638 or WP_004087650.
- uacmam c UDP-N-acetyl-D-mannosamine + 2 nad c Nicotinamide adenine dinucleotide + h2o c H2O H2O => 3 h c H+ + 2 nadh c Nicotinamide adenine dinucleotide - reduced + uacmamu c UDP-N-acetyl-D-mannosaminouronate in the cytosol. h2o c+2.0nad c+uacmam c→3.0h c+2.0nadh c+uacmamu c (EC 1.1.1.336), encoded by WP_004090155 or WP_004087335.
- h c H+ + nadph c Nicotinamide adenine dinucleotide phosphate - reduced + t3c5ddeceACP c Trans-3-cis-5-dodecenoyl-[acyl-carrier protein] => nadp c Nicotinamide adenine dinucleotide phosphate + cddec5eACP c Cis-dodec-5-enoyl-[acyl-carrier protein] (n-C12:1) in the cytosol. h c+nadph c+t3c5ddeceACP c→cddec5eACP c+nadp c (EC 1.3.1.10), encoded by WP_004089628.
- h c H+ + asp L c L-Aspartate => ala B c Beta-Alanine + co2 c CO2 CO2 in the cytosol. asp L c+h c→ala B c+co2 c (EC 4.1.1.15, 4.1.1.11), encoded by WP_011097535.
- ala B c Beta-Alanine + pant R c (R)-Pantoate + atp c ATP C10H12N5O13P3 => amp c AMP C10H12N5O7P + h c H+ + pnto R c (R)-Pantothenate + ppi c Diphosphate in the cytosol. ala B c+atp c+pant R c→amp c+h c+pnto R c+ppi c (EC 6.3.2.1), encoded by WP_011097534.
- h c H+ + tartr L c L-tartrate => glyc R c (R)-Glycerate + co2 c CO2 CO2 in the cytosol. h c+tartr L c→co2 c+glyc R c (EC 4.1.1.73), encoded by WP_004087529 or WP_011098088.
- akg c 2-Oxoglutarate + h c H+ + nadph c Nicotinamide adenine dinucleotide phosphate - reduced + gln L c L-Glutamine => 2 glu L c L-Glutamate + nadp c Nicotinamide adenine dinucleotide phosphate in the cytosol. akg c+gln L c+h c+nadph c→2.0glu L c+nadp c (EC 1.4.1.13), no gene assigned.
- akg c 2-Oxoglutarate + trp L c L-Tryptophan <=> indpyr c Indolepyruvate C11H8NO3 + glu L c L-Glutamate in the cytosol. akg c+trp L c⇌glu L c+indpyr c (EC 2.6.1.27), encoded by WP_004085070.
- glu L c L-Glutamate + atp c ATP C10H12N5O13P3 => adp c ADP C10H12N5O10P2 + glu5p c L-Glutamate 5-phosphate in the cytosol. atp c+glu L c→adp c+glu5p c (EC 2.7.2.11), encoded by WP_011097579.
- glu L c L-Glutamate + 2kmb c 2-keto-4-methylthiobutyrate => akg c 2-Oxoglutarate + met L c L-Methionine in the cytosol. glu L c+2kmb c→akg c+met L c (EC 2.6.1.57, 2.6.1.5), encoded by WP_004085070.
- akg c 2-Oxoglutarate + orn__L_c_L Ornithine C5H13N2O2 => glu L c L-Glutamate + glu5sa c L-Glutamate 5-semialdehyde in the cytosol. akg c+orn L c→glu L c+glu5sa c (EC 2.6.1.13), encoded by WP_004089174.
- glu L c L-Glutamate + imacp c 3-(Imidazol-4-yl)-2-oxopropyl phosphate => akg c 2-Oxoglutarate + hisp c L-Histidinol phosphate in the cytosol. glu L c+imacp c→akg c+hisp c (EC 2.6.1.9), encoded by WP_004083408.
- akg c 2-Oxoglutarate + L2aadp c L 2 Aminoadipate C6H10NO4 => glu L c L-Glutamate + 2oxoadp c 2 Oxoadipate C6H6O5 in the cytosol. glu L c+2oxoadp c←akg c+L2aadp c (EC 2.6.1.39), encoded by WP_004088476.
- hisp c L-Histidinol phosphate + h2o c H2O H2O => pi c Phosphate + histd c L-Histidinol in the cytosol. h2o c+hisp c→histd c+pi c (EC 3.1.3.15), encoded by WP_004088316.
- histd c L-Histidinol + 2 nad c Nicotinamide adenine dinucleotide + h2o c H2O H2O => 3 h c H+ + 2 nadh c Nicotinamide adenine dinucleotide - reduced + his L c L-Histidine in the cytosol. h2o c+histd c+2.0nad c→3.0h c+his L c+2.0nadh c (EC 1.1.1.23), encoded by WP_011098024.
- 16 h c H+ + 11 nadph c Nicotinamide adenine dinucleotide phosphate - reduced + ivcoa c Isovaleryl-CoA + 6 malcoa c Malonyl CoA C24H33N7O19P3S => 6 co2 c CO2 CO2 + 11 nadp c Nicotinamide adenine dinucleotide phosphate + 5 h2o c H2O H2O + fa9 c Fatty acid (Iso-C17:1) + 7 coa c Coenzyme A in the cytosol. 16.0h c+6.0malcoa c+11.0nadph c+ivcoa c→6.0co2 c+7.0coa c+5.0h2o c+11.0nadp c+fa9 c (EC 2.3.1.41), no gene assigned.
- 14 h c H+ + 10 nadph c Nicotinamide adenine dinucleotide phosphate - reduced + ibcoa c Isobutyryl-CoA + 5 malcoa c Malonyl CoA C24H33N7O19P3S => 5 co2 c CO2 CO2 + 10 nadp c Nicotinamide adenine dinucleotide phosphate + fa1 c Fatty acid (Iso-C14:0) + 4 h2o c H2O H2O + 6 coa c Coenzyme A in the cytosol. 14.0h c+5.0malcoa c+10.0nadph c+ibcoa c→5.0co2 c+6.0coa c+4.0h2o c+10.0nadp c+fa1 c (EC 2.3.1.41), no gene assigned.
- h c H+ + ps180 c Phosphatidylserine (dioctadecanoyl, n-C18:0) => co2 c CO2 CO2 + pe180 c Phosphatidylethanolamine (dioctadecanoyl, n-C18:0) in the cytosol. h c+ps180 c→co2 c+pe180 c (EC 4.1.1.65), encoded by WP_011097716.
- 4 h c H+ + sufbcd 2fe2s c SufBCD with bound [2Fe-2S] cluster => 2fe2s c [2Fe-2S] iron-sulfur cluster + sufbcd c SufBCD scaffold complex in the cytosol. 4.0h c+sufbcd 2fe2s c→2fe2s c+sufbcd c, no gene assigned.
- h c H+ + oxalcoa c Oxalyl-CoA => co2 c CO2 CO2 + forcoa c Formyl-CoA(4-) in the cytosol. h c+oxalcoa c→co2 c+forcoa c (EC 4.1.1.8), encoded by WP_004572809.
- h c H+ + ps120 c Phosphatidylserine (didodecanoyl, n-C12:0) => co2 c CO2 CO2 + pe120 c Phosphatidylethanolamine (didodecanoyl, n-C12:0) in the cytosol. h c+ps120 c→co2 c+pe120 c (EC 4.1.1.65), encoded by WP_011097716.
- h c H+ + ps161 c Phosphatidylserine (dihexadec-9-enoyl, n-C16:1) => co2 c CO2 CO2 + pe161 c Phosphatidylethanolamine (dihexadec-9enoyl, n-C16:1) in the cytosol. h c+ps161 c→co2 c+pe161 c (EC 4.1.1.65), encoded by WP_011097716.
- h c H+ + nadph c Nicotinamide adenine dinucleotide phosphate - reduced + t3c9palmeACP c Trans-3-cis-9-palmitoleoyl-[acyl-carrier protein] => hdeACP c Cis-hexadec-9-enoyl-[acyl-carrier protein] (n-C16:1) + nadp c Nicotinamide adenine dinucleotide phosphate in the cytosol. h c+nadph c+t3c9palmeACP c→hdeACP c+nadp c (EC 1.3.1.10), encoded by WP_004089628.
- r5p c Alpha-D-Ribose 5-phosphate + 2 h c H+ + ura c Uracil => psd5p c Pseudouridine 5 phosphate C9H11N2O9P + h2o c H2O H2O in the cytosol. 2.0h c+r5p c+ura c→h2o c+psd5p c, encoded by WP_004087539 or WP_004089658.
- h c H+ + nadh c Nicotinamide adenine dinucleotide - reduced + 2kmb c 2-keto-4-methylthiobutyrate <=> nad c Nicotinamide adenine dinucleotide + mthb c 2-hydroxy-4-methylthiobutyrate in the cytosol. h c+nadh c+2kmb c⇌nad c+mthb c, no gene assigned.
- amet c S-Adenosyl-L-methionine + mthb c 2-hydroxy-4-methylthiobutyrate => ahcys c S-Adenosyl-L-homocysteine + dmshb c 4-dimethylsulfonio-2-hydroxybutanoate in the cytosol. amet c+mthb c→ahcys c+dmshb c, no gene assigned.
- 3c2hmp c 3-Carboxy-2-hydroxy-4-methylpentanoate + nad c Nicotinamide adenine dinucleotide => h c H+ + nadh c Nicotinamide adenine dinucleotide - reduced + 3c4mop c 3-Carboxy-4-methyl-2-oxopentanoate in the cytosol. 3c2hmp c+nad c→3c4mop c+h c+nadh c (EC 1.1.1.85), encoded by WP_004087529 or WP_011098088.
- h c H+ + oaa c Oxaloacetate => co2 c CO2 CO2 + pyr c Pyruvate in the cytosol. h c+oaa c→co2 c+pyr c (EC 1.1.1.38, 1.1.1.40, 4.1.1.3), encoded by WP_004089306.
- h c H+ + oaa c Oxaloacetate + pyr c Pyruvate + 2 h2o c H2O H2O => pime c Pimelate + 3 o2 c O2 O2 in the cytosol. h c+2.0h2o c+oaa c+pyr c→3.0o2 c+pime c, no gene assigned.
- nad c Nicotinamide adenine dinucleotide + mana c D-Mannonate <=> h c H+ + nadh c Nicotinamide adenine dinucleotide - reduced + fruur c D-Fructuronate in the cytosol. mana c+nad c⇌fruur c+h c+nadh c (EC 1.1.1.57), no gene assigned.
- h c H+ + orot5p c Orotidine 5'-phosphate => co2 c CO2 CO2 + ump c UMP C9H11N2O9P in the cytosol. h c+orot5p c→co2 c+ump c (EC 4.1.1.23), encoded by WP_011097479.
- atp c ATP C10H12N5O13P3 + ump c UMP C9H11N2O9P <=> adp c ADP C10H12N5O10P2 + udp c UDP C9H11N2O12P2 in the cytosol. atp c+ump c⇌adp c+udp c (EC 2.7.4.22, 2.7.4.14, 2.7.4.4), encoded by WP_004088434 or WP_004089310.
- udp c UDP C9H11N2O12P2 + atp c ATP C10H12N5O13P3 <=> utp c UTP C9H11N2O15P3 + adp c ADP C10H12N5O10P2 in the cytosol. atp c+udp c⇌adp c+utp c (EC 2.7.4.6), encoded by WP_004083578 or WP_004087997.
- utp c UTP C9H11N2O15P3 + h2o c H2O H2O => h c H+ + ppi c Diphosphate + ump c UMP C9H11N2O9P in the cytosol. h2o c+utp c→h c+ppi c+ump c (EC 3.6.1.8, 3.6.1.9), encoded by WP_011097520.
- h c H+ + 5mcsn c 5-Methylcytosine + h2o c H2O H2O => thym c Thymine C5H6N2O2 + nh4 c Ammonium in the cytosol. h c+h2o c+5mcsn c→nh4 c+thym c (EC 3.5.4.1), encoded by WP_011097581.
- h c H+ + nadh c Nicotinamide adenine dinucleotide - reduced + thex2eACP c Trans-Hex-2-enoyl-[acyl-carrier protein] => nad c Nicotinamide adenine dinucleotide + hexACP c Hexanoyl-ACP (n-C6:0ACP) in the cytosol. h c+nadh c+thex2eACP c→hexACP c+nad c, encoded by WP_004089628.
- 2omph c 2-Octaprenyl-6-methoxyphenol + nad c Nicotinamide adenine dinucleotide + 2 atp c ATP C10H12N5O13P3 + 3 h2o c H2O H2O => 2 pi c Phosphate + 2 adp c ADP C10H12N5O10P2 + 2ombzl c 2-Octaprenyl-6-methoxy-1,4-benzoquinol + 3 h c H+ + nadh c Nicotinamide adenine dinucleotide - reduced in the cytosol. 2omph c+2.0atp c+3.0h2o c+nad c→2ombzl c+2.0adp c+3.0h c+nadh c+2.0pi c, no gene assigned.
- 3 h c H+ + 3 nadph c Nicotinamide adenine dinucleotide phosphate - reduced + 3 o2 c O2 O2 + mfecostrl c 4alpha-Methylfecosterol => co2 c CO2 CO2 + 3 nadp c Nicotinamide adenine dinucleotide phosphate + 4 h2o c H2O H2O + fecost c Fecosterol C28H46O in the cytosol. 3.0h c+3.0nadph c+3.0o2 c+mfecostrl c→co2 c+4.0h2o c+3.0nadp c+fecost c, no gene assigned.
- h c H+ + nadph c Nicotinamide adenine dinucleotide phosphate - reduced + msa c Malonate semialdehyde => 3hpp c 3-Hydroxypropanoate + nadp c Nicotinamide adenine dinucleotide phosphate in the cytosol. h c+msa c+nadph c→3hpp c+nadp c (EC 1.1.1.298), encoded by WP_004087583 or WP_004089106 or WP_004085289.
- nad c Nicotinamide adenine dinucleotide + 23ddhb c 2,3-Dihydro-2,3-dihydroxybenzoate <=> h c H+ + nadh c Nicotinamide adenine dinucleotide - reduced + 23dhb c 2,3-Dihydroxybenzoate in the cytosol. 23ddhb c+nad c⇌23dhb c+h c+nadh c (EC 1.3.1.28), encoded by WP_012382419 or WP_004083473 or WP_004089628 or WP_004089106 or WP_004085289.
- h c H+ + 5houdic c 5-Hydroxy-2-oxo-4-ureido-2,5-dihydro-1H-imidazole-5-carboxylate => co2 c CO2 CO2 + alltn c Allantoin in the cytosol. h c+5houdic c→alltn c+co2 c, no gene assigned.
- alltn c Allantoin + h2o c H2O H2O => h c H+ + alltt c Allantoate in the cytosol. alltn c+h2o c→alltt c+h c (EC 3.5.2.5), encoded by WP_004087904.
- alltt c Allantoate + h2o c H2O H2O <=> urdglyc c (-)-Ureidoglycolate + urea c Urea CH4N2O in the cytosol. alltt c+h2o c⇌urdglyc c+urea c (EC 3.5.3.4), no gene assigned.
- accoa c Acetyl-CoA + h c H+ + malACP c Malonyl-[acyl-carrier protein] => actACP c Acetoacetyl-ACP + co2 c CO2 CO2 + coa c Coenzyme A in the cytosol. accoa c+h c+malACP c→actACP c+co2 c+coa c (EC 2.3.1.180), encoded by WP_004572837 or WP_011097914.
- accoa c Acetyl-CoA + 17 h c H+ + 12 nadph c Nicotinamide adenine dinucleotide phosphate - reduced + 6 malcoa c Malonyl CoA C24H33N7O19P3S => 6 co2 c CO2 CO2 + 12 nadp c Nicotinamide adenine dinucleotide phosphate + ttdca c Tetradecanoate (n-C14:0) + 5 h2o c H2O H2O + 7 coa c Coenzyme A in the cytosol. accoa c+17.0h c+6.0malcoa c+12.0nadph c→6.0co2 c+7.0coa c+5.0h2o c+12.0nadp c+ttdca c (EC 2.3.1.41), no gene assigned.
- mthgxl c Methylglyoxal + h c H+ + nadph c Nicotinamide adenine dinucleotide phosphate - reduced => nadp c Nicotinamide adenine dinucleotide phosphate + lald L c L-Lactaldehyde in the cytosol. h c+mthgxl c+nadph c→lald L c+nadp c (EC 1.1.1.283, 1.2.1.49), no gene assigned.
- adp c ADP C10H12N5O10P2 + h c H+ + pep c Phosphoenolpyruvate => pyr c Pyruvate + atp c ATP C10H12N5O13P3 in the cytosol. adp c+h c+pep c→atp c+pyr c (EC 2.7.1.40), encoded by WP_004088137.
- tdec2eACP c Trans-Dec-2-enoyl-[acyl-carrier protein] + h c H+ + nadph c Nicotinamide adenine dinucleotide phosphate - reduced => nadp c Nicotinamide adenine dinucleotide phosphate + dcaACP c Decanoyl-ACP (n-C10:0ACP) in the cytosol. h c+nadph c+tdec2eACP c→dcaACP c+nadp c (EC 2.3.1.86), encoded by WP_004089628.
- h c H+ + nadh c Nicotinamide adenine dinucleotide - reduced + lald D c D-Lactaldehyde <=> nad c Nicotinamide adenine dinucleotide + 12ppd R c (R)-Propane-1,2-diol in the cytosol. h c+lald D c+nadh c⇌12ppd R c+nad c (EC 1.1.1.77), no gene assigned.
- nad c Nicotinamide adenine dinucleotide + mal D c D-Malate => nadh c Nicotinamide adenine dinucleotide - reduced + co2 c CO2 CO2 + pyr c Pyruvate in the cytosol. mal D c+nad c→co2 c+nadh c+pyr c (EC 1.1.1.83), encoded by WP_004087529 or WP_011098088.
- nadh c Nicotinamide adenine dinucleotide - reduced + 2 no c Nitric oxide + 2 o2 c O2 O2 => h c H+ + nad c Nicotinamide adenine dinucleotide + 2 no3 c Nitrate in the cytosol. nadh c+2.0no c+2.0o2 c→h c+nad c+2.0no3 c (EC 1.14.12.17), encoded by WP_004087135.
- 2mbcoa c 2-Methylbutanoyl-CoA + 17 h c H+ + 12 nadph c Nicotinamide adenine dinucleotide phosphate - reduced + 6 malcoa c Malonyl CoA C24H33N7O19P3S => 6 co2 c CO2 CO2 + 12 nadp c Nicotinamide adenine dinucleotide phosphate + fa12 c Fatty acid (Anteiso-C17:0) + 5 h2o c H2O H2O + 7 coa c Coenzyme A in the cytosol. 17.0h c+6.0malcoa c+12.0nadph c+2mbcoa c→6.0co2 c+7.0coa c+5.0h2o c+12.0nadp c+fa12 c (EC 2.3.1.41), no gene assigned.
- h c H+ + 25dhpp c 2 5 Diamino 6 hydroxy 4 5 phosphoribosylamino pyrimidine C9H14N5O8P + h2o c H2O H2O => 5apru c 5-Amino-6-(5'-phosphoribosylamino)uracil + nh4 c Ammonium in the cytosol. h c+h2o c+25dhpp c→5apru c+nh4 c, encoded by WP_004089675.
- h c H+ + nadh c Nicotinamide adenine dinucleotide - reduced + tmrs2eACP c Trans-Tetradec-2-enoyl-[acyl-carrier protein] => nad c Nicotinamide adenine dinucleotide + myrsACP c Myristoyl-ACP (n-C14:0ACP) in the cytosol. h c+nadh c+tmrs2eACP c→myrsACP c+nad c, encoded by WP_004089628.
- nad c Nicotinamide adenine dinucleotide + air c 5-amino-1-(5-phospho-D-ribosyl)imidazole + h2o c H2O H2O => 2 for c Formate + 3 h c H+ + nadh c Nicotinamide adenine dinucleotide - reduced + 4ampm c 4-Amino-2-methyl-5-phosphomethylpyrimidine in the cytosol. air c+h2o c+nad c→4ampm c+2.0for c+3.0h c+nadh c, encoded by WP_172632654.
- h c H+ + pphn c Prephenate => phpyr c Phenylpyruvate + co2 c CO2 CO2 + h2o c H2O H2O in the cytosol. h c+pphn c→co2 c+h2o c+phpyr c (EC 4.2.1.91, 4.2.1.51), encoded by WP_004091077.
- h c H+ + nadph c Nicotinamide adenine dinucleotide phosphate - reduced + toct2eACP c Trans-Oct-2-enoyl-[acyl-carrier protein] => ocACP c Octanoyl-ACP (n-C8:0ACP) + nadp c Nicotinamide adenine dinucleotide phosphate in the cytosol. h c+nadph c+toct2eACP c→nadp c+ocACP c (EC 2.3.1.86), encoded by WP_004089628.
- pphn c Prephenate + nad c Nicotinamide adenine dinucleotide => nadh c Nicotinamide adenine dinucleotide - reduced + co2 c CO2 CO2 + 34hpp c 3-(4-Hydroxyphenyl)pyruvate in the cytosol. nad c+pphn c→34hpp c+co2 c+nadh c (EC 1.3.1.12), no gene assigned.
- phthr c O-Phospho-4-hydroxy-L-threonine + nad c Nicotinamide adenine dinucleotide + dxyl5p c 1-deoxy-D-xylulose 5-phosphate => pi c Phosphate + h c H+ + nadh c Nicotinamide adenine dinucleotide - reduced + co2 c CO2 CO2 + pdx5p c Pyridoxine 5'-phosphate + 2 h2o c H2O H2O in the cytosol. dxyl5p c+nad c+phthr c→co2 c+h c+2.0h2o c+nadh c+pdx5p c+pi c, no gene assigned.
- pdx5p c Pyridoxine 5'-phosphate + h2o c H2O H2O => pi c Phosphate + pydxn c Pyridoxine in the cytosol. h2o c+pdx5p c→pi c+pydxn c (EC 3.1.3.74), no gene assigned.
- pdx5p c Pyridoxine 5'-phosphate + o2 c O2 O2 <=> h2o2 c Hydrogen peroxide + pydx5p c Pyridoxal 5'-phosphate in the cytosol. o2 c+pdx5p c⇌h2o2 c+pydx5p c (EC 1.4.3.5), encoded by WP_004090626.
- mal L c L-Malate + o2 c O2 O2 <=> h2o2 c Hydrogen peroxide + oaa c Oxaloacetate in the cytosol. mal L c+o2 c⇌h2o2 c+oaa c (EC 1.1.5.4), no gene assigned.
- h2o2 c Hydrogen peroxide + trdrd c Reduced thioredoxin => trdox c Oxidized thioredoxin + 2 h2o c H2O H2O in the cytosol. h2o2 c+trdrd c→2.0h2o c+trdox c (EC 1.11.1.16, 1.11.1.15), encoded by WP_004572911 or WP_172632657.
- pydx5p c Pyridoxal 5'-phosphate + ala L c L-Alanine => pyam5p c Pyridoxamine 5'-phosphate + pyr c Pyruvate in the cytosol. ala L c+pydx5p c→pyam5p c+pyr c, encoded by WP_012382734.
- pyam5p c Pyridoxamine 5'-phosphate + h2o c H2O H2O => pi c Phosphate + pydam c Pyridoxamine in the cytosol. h2o c+pyam5p c→pi c+pydam c (EC 3.1.3.74), no gene assigned.
- h2o c H2O H2O + ump c UMP C9H11N2O9P => pi c Phosphate + uri c Uridine in the cytosol. h2o c+ump c→pi c+uri c (EC 3.1.3.5), encoded by WP_004084374.
- utp c UTP C9H11N2O15P3 + atp c ATP C10H12N5O13P3 + h2o c H2O H2O + gln L c L-Glutamine => pi c Phosphate + adp c ADP C10H12N5O10P2 + 2 h c H+ + glu L c L-Glutamate + ctp c CTP C9H12N3O14P3 in the cytosol. atp c+gln L c+h2o c+utp c→adp c+ctp c+glu L c+2.0h c+pi c (EC 6.3.4.2), encoded by WP_004090560.
- 4ppan c D-4'-Phosphopantothenate + ctp c CTP C9H12N3O14P3 + cys L c L-Cysteine => h c H+ + cmp c CMP C9H12N3O8P + ppi c Diphosphate + 4ppcys c N-((R)-4-Phosphopantothenoyl)-L-cysteine in the cytosol. 4ppan c+ctp c+cys L c→4ppcys c+cmp c+h c+ppi c (EC 6.3.2.5), encoded by WP_011097509.
- 4ppan c D-4'-Phosphopantothenate + ctp c CTP C9H12N3O14P3 + cys L c L-Cysteine => pi c Phosphate + h c H+ + cdp c CDP C9H12N3O11P2 + 4ppcys c N-((R)-4-Phosphopantothenoyl)-L-cysteine in the cytosol. 4ppan c+ctp c+cys L c→4ppcys c+cdp c+h c+pi c (EC 6.3.2.5), encoded by WP_011097509.
- cdp c CDP C9H12N3O11P2 + trdrd c Reduced thioredoxin => dcdp c DCDP C9H12N3O10P2 + trdox c Oxidized thioredoxin + h2o c H2O H2O in the cytosol. cdp c+trdrd c→dcdp c+h2o c+trdox c (EC 1.17.4.1), no gene assigned.
- udp c UDP C9H11N2O12P2 + trdrd c Reduced thioredoxin => dudp c DUDP C9H11N2O11P2 + trdox c Oxidized thioredoxin + h2o c H2O H2O in the cytosol. trdrd c+udp c→dudp c+h2o c+trdox c (EC 1.17.4.1), no gene assigned.
- dump c DUMP C9H11N2O8P + atp c ATP C10H12N5O13P3 <=> adp c ADP C10H12N5O10P2 + dudp c DUDP C9H11N2O11P2 in the cytosol. atp c+dump c⇌adp c+dudp c (EC 2.7.4.4, 2.7.4.9, 2.7.4.13), encoded by WP_004088726.
- his L c L-Histidine + 3 h2o c H2O H2O => frmd c Formamide + glu L c L-Glutamate + nh4 c Ammonium in the cytosol. 3.0h2o c+his L c→glu L c+nh4 c+frmd c, no gene assigned.
- frmd c Formamide + h2o c H2O H2O => for c Formate + nh4 c Ammonium in the cytosol. h2o c+frmd c→for c+nh4 c (EC 3.5.1.49), no gene assigned.
- his L c L-Histidine + trnahis c TRNA(His) + atp c ATP C10H12N5O13P3 => amp c AMP C10H12N5O7P + ppi c Diphosphate + histrna c L-Histidyl-tRNA(His) in the cytosol. atp c+his L c+trnahis c→amp c+histrna c+ppi c (EC 6.1.1.21), encoded by WP_011098026.
- met L c L-Methionine + atp c ATP C10H12N5O13P3 + trnamet c TRNA(Met) => amp c AMP C10H12N5O7P + ppi c Diphosphate + mettrna c L-Methionyl-tRNA (Met) in the cytosol. atp c+met L c+trnamet c→amp c+mettrna c+ppi c (EC 6.1.1.10), encoded by WP_004088816.
- ppp9 c Protoporphyrin + fe2 c Fe2+ mitochondria => pheme c Protoheme C34H30FeN4O4 + h c H+ in the cytosol. fe2 c+ppp9 c→h c+pheme c (EC 4.99.1.1), encoded by WP_004088767.
- pheme c Protoheme C34H30FeN4O4 + frdp c Farnesyl diphosphate + h2o c H2O H2O => hemeO c Heme O C49H56FeN4O5 + ppi c Diphosphate in the cytosol. frdp c+h2o c+pheme c→hemeO c+ppi c, encoded by WP_004090646.
- pheme c Protoheme C34H30FeN4O4 + 2 h2o c H2O H2O => 5 h c H+ + hemeD_c_Heme D C34H30FeN4O6 in the cytosol. 2.0h2o c+pheme c→5.0h c+hemeD c, no gene assigned.
- succ c Succinate + q8 c Ubiquinone-8 => fum c Fumarate + q8h2 c Ubiquinol-8 in the cytosol. q8 c+succ c→fum c+q8h2 c, no gene assigned.
- dcamp c N6-(1,2-Dicarboxyethyl)-AMP <=> amp c AMP C10H12N5O7P + fum c Fumarate in the cytosol. dcamp c⇌amp c+fum c (EC 4.3.2.2), encoded by WP_004088043.
- 2dmmql8 c 2-Demethylmenaquinol 8 + fum c Fumarate => 2dmmq8 c 2-Demethylmenaquinone 8 + succ c Succinate in the cytosol. 2dmmql8 c+fum c→2dmmq8 c+succ c (EC 1.3.99.1), no gene assigned.